# De Novo Triacylglycerol Biosynthesis TG(20:0/20:4(8Z,11Z,14Z,17Z)/22:0) (SMP0091545, PW092566)

Organism: Rattus norvegicus
Category: Metabolic

## Description
A triglyceride (TG, triacylglycerol, TAG, or triacylglyceride) is an ester derived from glycerol and three fatty acids. Triglycerides are the main constituents of body fat in humans and other animals, as well as vegetable fat. They are also present in the blood to enable the bidirectional transference of adipose fat and blood glucose from the liver, and are a major component of human skin oils (Wikipedia). De novo biosynthesis of triglycerides is also known as the phosphatidic acid pathway, and it is mainly associated with the liver and adipose tissue. All membrane-localized enzymes are coloured dark green in the image. First, dihydroxyacetone phosphate (or glycerone phosphate) from glycolysis is used by the cytosolic enzyme glycerol-3-phosphate dehydrogenase [NAD(+)] to synthesize sn-glycerol 3-phosphate. Second, the mitochondrial outer membrane enzyme glycerol-3-phosphate acyltransferase esterifies an acyl-group to the sn-1 position of sn-glycerol 3-phosphate to form 1-acyl-sn-glycerol 3-phosphate (lysophosphatidic acid or LPA). The next three steps are localized to the endoplasmic reticulum membrane. The enzyme 1-acyl-sn-glycerol-3-phosphate acyltransferase converts LPA into phosphatidic acid (1,2-diacyl-sn-glycerol 3-phosphate) by esterifying an acyl-group to the sn-2 position of the glycerol backbone. Next, magnesium-dependent phosphatidate phosphatase catalyzes the conversion of phosphatidic acid into diacylglycerol. Last, the enzyme diacylglycerol O-acyltransferase synthesizes triacylglycerol from diacylglycerol and a fatty acyl-CoA.

## Reactions and transport
1. NADH + Dihydroxyacetone phosphate + Hydrogen Ion => NAD + Glycerol 3-phosphate; enzyme: Glycerol-3-phosphate dehydrogenase [NAD(+)], cytoplasmic (Gpd1l)
2. Eicosanoyl-CoA + Glycerol 3-phosphate => Coenzyme A + LPA(20:0/0:0); enzyme: Glycerol-3-phosphate acyltransferase 2, mitochondrial (Gpat2)
3. Transport: LPA(20:0/0:0) [Mitochondrial Outer Membrane] => LPA(20:0/0:0) [Endoplasmic Reticulum Membrane]
4. LPA(20:0/0:0) + Eicosatetraenoyl-CoA => Coenzyme A + PA(20:0/20:4(8Z,11Z,14Z,17Z)); enzyme: 1-acylglycerol-3-phosphate O-acyltransferase 1
5. PA(20:0/20:4(8Z,11Z,14Z,17Z)) + Water => DG(20:0/20:4(8Z,11Z,14Z,17Z)/0:0) + Phosphate; enzyme: Lipin 2
6. Docosanoyl-CoA + DG(20:0/20:4(8Z,11Z,14Z,17Z)/0:0) => Coenzyme A + TG(20:0/20:4(8Z,11Z,14Z,17Z)/22:0); enzyme: Diacylglycerol O-acyltransferase (Dgat1)

## Linked pathways
Glycolysis via Dihydroxyacetone phosphate

## Proteins
Glycerol-3-phosphate dehydrogenase [NAD(+)] (Gpd1l, D3ZAP9); Glycerol-3-phosphate acyltransferase 2, mitochondrial (Gpat2, D3ZI76); 1-acylglycerol-3-phosphate O-acyltransferase 1; Lipin 2; Diacylglycerol O-acyltransferase 1 (Dgat1, Q9ERM3)

## Metabolites
Coenzyme A; DG(20:0/20:4(8Z,11Z,14Z,17Z)/0:0); Dihydroxyacetone phosphate; Docosanoyl-CoA; Eicosanoyl-CoA; Eicosatetraenoyl-CoA; Glycerol 3-phosphate; Hydrogen Ion; LPA(20:0/0:0); NAD; NADH; PA(20:0/20:4(8Z,11Z,14Z,17Z)); Phosphate; TG(20:0/20:4(8Z,11Z,14Z,17Z)/22:0); Water